A KEGG organism pathway
Organism: Pseudolactococcus piscium (Prokaryotes > Bacteria > Bacilli > Pseudolactococcus)
Projected from a reference pathway through KEGG orthologs, so not all of it need apply to this organism.

[Reaction sequence 1]
(1) beta-D-Glucose 6-phosphate <=> D-Glucono-1,5-lactone 6-phosphate. beta-D-Glucose 6-phosphate + NADP+ <=> D-Glucono-1,5-lactone 6-phosphate + NADPH + H+ (R02736, EC 1.1.1.363, 1.1.1.49). Catalysed by glucose-6-phosphate 1-dehydrogenase: zwf (LACPI_0584). Alternatively: beta-D-Glucose 6-phosphate + NAD+ <=> D-Glucono-1,5-lactone 6-phosphate + NADH + H+ (R10907, EC 1.1.1.363). Catalysed by glucose-6-phosphate 1-dehydrogenase: zwf.
(2) D-Glucono-1,5-lactone 6-phosphate <=> 6-Phospho-D-gluconate. D-Glucono-1,5-lactone 6-phosphate + H2O <=> 6-Phospho-D-gluconate (R02035, EC 3.1.1.31). Catalysed by 6-phosphogluconolactonase: LACPI_1157.
(3) 6-Phospho-D-gluconate <=> D-Ribulose 5-phosphate. 6-Phospho-D-gluconate + NADP+ <=> D-Ribulose 5-phosphate + CO2 + NADPH + H+ (R01528, EC 1.1.1.44). Catalysed by 6-phosphogluconate dehydrogenase: gnd (LACPI_2003). Alternatively: 6-Phospho-D-gluconate + NAD+ <=> D-Ribulose 5-phosphate + CO2 + NADH + H+ (R10221, EC 1.1.1.343). Catalysed by 6-phosphogluconate dehydrogenase: gnd.

[Reaction sequence 2]
(1) Ascorbate <=> L-Ascorbate 6-phosphate. Protein N(pi)-phospho-L-histidine + Ascorbate <=> Protein histidine + L-Ascorbate 6-phosphate (R07671, EC 2.7.1.194). Catalysed by ascorbate PTS system EIIA or EIIAB component: ulaC (LACPI_0209); ascorbate PTS system EIIB component: ulaB1 (LACPI_0211), ulaB2 (LACPI_1286); ascorbate PTS system EIIC component: ulaA1 (LACPI_0210), ulaA2 (LACPI_1285).
(2) L-Ascorbate 6-phosphate <=> 3-Dehydro-L-gulonate 6-phosphate. L-Ascorbate 6-phosphate + H2O <=> 3-Dehydro-L-gulonate 6-phosphate (R07677, EC 3.1.1.-). Catalysed by L-ascorbate 6-phosphate lactonase: ulaG (LACPI_0208).
(3) 3-Dehydro-L-gulonate 6-phosphate <=> L-Xylulose 5-phosphate. 3-Dehydro-L-gulonate 6-phosphate + H+ <=> L-Xylulose 5-phosphate + CO2 (R07125, EC 4.1.1.85). Catalysed by 3-dehydro-L-gulonate-6-phosphate decarboxylase: ulaD (LACPI_0212).
(4) L-Xylulose 5-phosphate <=> L-Ribulose 5-phosphate. L-Ribulose 5-phosphate <=> L-Xylulose 5-phosphate (R03244, EC 5.1.3.22). Catalysed by L-ribulose-5-phosphate 3-epimerase: ulaE (LACPI_0213).
(5) L-Ribulose 5-phosphate <=> D-Xylulose 5-phosphate (R05850, EC 5.1.3.4). Catalysed by L-ribulose-5-phosphate 4-epimerase: ulaF (LACPI_0214), araD (LACPI_1210).

[Reaction sequence 3]
(1) Acetyl-CoA <=> Acetyl phosphate. Acetyl-CoA + Orthophosphate <=> CoA + Acetyl phosphate (R00230, EC 2.3.1.8). Catalysed by phosphate acetyltransferase: pta (LACPI_0981).
(2) Acetyl phosphate <=> Acetate. ATP + Acetate <=> ADP + Acetyl phosphate (R00315, EC 2.7.2.1). Catalysed by acetate kinase: ackA (LACPI_1846).

[Reaction sequence 4 (genes listed for only part of it)]
(1) beta-D-Glucose 6-phosphate <=> D-Glucono-1,5-lactone 6-phosphate. Reaction R02736 (zwf), as in step 1 of reaction sequence 1. Alternatively: Reaction R10907 (zwf), as in step 1 of reaction sequence 1.
(2) D-Glucono-1,5-lactone 6-phosphate <=> 6-Phospho-D-gluconate. Reaction R02035 (LACPI_1157), as in step 2 of reaction sequence 1.
(3) 6-Phospho-D-gluconate <=> D-Ribulose 5-phosphate. Reaction R01528 (gnd), as in step 3 of reaction sequence 1. Alternatively: Reaction R10221 (gnd), as in step 3 of reaction sequence 1.
(4) D-Ribulose 5-phosphate <=> D-Xylulose 5-phosphate (R01529, EC 5.1.3.1). Catalysed by ribulose-phosphate 3-epimerase: rpe (LACPI_0571).
(5) From the product of step 3: D-Ribulose 5-phosphate <=> D-Ribose 5-phosphate. D-Ribose 5-phosphate <=> D-Ribulose 5-phosphate (R01056, EC 5.3.1.6). Catalysed by ribose 5-phosphate isomerase A: rpiA (LACPI_2032); ribose 5-phosphate isomerase B: ywlF (LACPI_1907).
(6) D-Ribose 5-phosphate + D-Xylulose 5-phosphate <=> Sedoheptulose 7-phosphate + D-Glyceraldehyde 3-phosphate. Sedoheptulose 7-phosphate + D-Glyceraldehyde 3-phosphate <=> D-Ribose 5-phosphate + D-Xylulose 5-phosphate (R01641, EC 2.2.1.1). Catalysed by transketolase: LACPI_0142, LACPI_0143, LACPI_1008, LACPI_1283, LACPI_1284.
(7) Sedoheptulose 7-phosphate + D-Glyceraldehyde 3-phosphate <=> D-Erythrose 4-phosphate + D-Fructose 6-phosphate. Reaction R08575. No gene is listed for this step.
(8) D-Erythrose 4-phosphate + D-Xylulose 5-phosphate <=> D-Fructose 6-phosphate + D-Glyceraldehyde 3-phosphate. D-Fructose 6-phosphate + D-Glyceraldehyde 3-phosphate <=> D-Erythrose 4-phosphate + D-Xylulose 5-phosphate (R01067, EC 2.2.1.1). Catalysed by transketolase: LACPI_0142, LACPI_0143, LACPI_1008, LACPI_1283, LACPI_1284.
(9) D-Fructose 6-phosphate <=> alpha-D-Glucose 6-phosphate. alpha-D-Glucose 6-phosphate <=> D-Fructose 6-phosphate (R13199, EC 5.3.1.9). Catalysed by glucose-6-phosphate isomerase: pgi (LACPI_1684).
(10) alpha-D-Glucose 6-phosphate <=> beta-D-Glucose 6-phosphate (R02739, EC 5.3.1.9). Catalysed by glucose-6-phosphate isomerase: pgi.

[Reaction sequence 5 (genes listed for only part of it)]
(1) CO2 + D-Ribulose 1,5-bisphosphate <=> 3-Phospho-D-glycerate. Reaction R00024. No gene is listed for this step.
(2) 3-Phospho-D-glycerate <=> 3-Phospho-D-glyceroyl phosphate. ATP + 3-Phospho-D-glycerate <=> ADP + 3-Phospho-D-glyceroyl phosphate (R01512, EC 2.7.2.3). Catalysed by phosphoglycerate kinase: pgk (LACPI_0157).
(3) 3-Phospho-D-glyceroyl phosphate <=> D-Glyceraldehyde 3-phosphate. D-Glyceraldehyde 3-phosphate + Orthophosphate + NAD+ <=> 3-Phospho-D-glyceroyl phosphate + NADH + H+ (R01061, EC 1.2.1.12). Catalysed by glyceraldehyde 3-phosphate dehydrogenase (phosphorylating): gap (LACPI_0285).
(4) D-Glyceraldehyde 3-phosphate <=> Glycerone phosphate (R01015, EC 5.3.1.1). Catalysed by triosephosphate isomerase (TIM): tpiA (LACPI_1896).
(5) D-Glyceraldehyde 3-phosphate + Glycerone phosphate <=> D-Fructose 1,6-bisphosphate. D-Fructose 1,6-bisphosphate <=> Glycerone phosphate + D-Glyceraldehyde 3-phosphate (R01068, EC 4.1.2.13). Catalysed by fructose-bisphosphate aldolase, class II: gatY (LACPI_0926), fba (LACPI_1728).
(6) D-Fructose 1,6-bisphosphate <=> D-Fructose 6-phosphate. D-Fructose 1,6-bisphosphate + H2O <=> D-Fructose 6-phosphate + Orthophosphate (R00762, EC 3.1.3.11). Catalysed by fructose-1,6-bisphosphatase III: fbp (LACPI_1296).
(7) D-Fructose 6-phosphate + D-Glyceraldehyde 3-phosphate <=> D-Erythrose 4-phosphate + D-Xylulose 5-phosphate. Reaction R01067 (LACPI_0142, LACPI_0143, LACPI_1008, LACPI_1283, LACPI_1284), as in step 8 of reaction sequence 4.
(8) D-Erythrose 4-phosphate + Glycerone phosphate <=> Sedoheptulose 1,7-bisphosphate. Sedoheptulose 1,7-bisphosphate <=> Glycerone phosphate + D-Erythrose 4-phosphate (R01829, EC 4.1.2.13). Catalysed by fructose-bisphosphate aldolase, class II: gatY, fba.
(9) From the product of step 7: D-Erythrose 4-phosphate + D-Fructose 6-phosphate <=> Sedoheptulose 7-phosphate + D-Glyceraldehyde 3-phosphate. Reaction R08575. No gene is listed for this step.
(10) From the product of step 8: Sedoheptulose 1,7-bisphosphate <=> Sedoheptulose 7-phosphate. Reaction R01845. No gene is listed for this step.
(11) Sedoheptulose 7-phosphate + D-Glyceraldehyde 3-phosphate <=> D-Ribose 5-phosphate + D-Xylulose 5-phosphate. Reaction R01641 (LACPI_0142, LACPI_0143, LACPI_1008, LACPI_1283, LACPI_1284), as in step 6 of reaction sequence 4.
(12) D-Ribose 5-phosphate <=> D-Ribulose 5-phosphate. Reaction R01056 (rpiA, ywlF), as in step 5 of reaction sequence 4.
(13) From the product of step 11: D-Xylulose 5-phosphate <=> D-Ribulose 5-phosphate. Reaction R01529 (rpe), as in step 4 of reaction sequence 4.
(14) D-Ribulose 5-phosphate <=> D-Ribulose 1,5-bisphosphate. Reaction R01523. No gene is listed for this step.

[Reaction sequence 6 (genes listed for only part of it)]
(1) D-Gluconic acid <=> 2-Dehydro-3-deoxy-D-gluconate. Reaction R01538. No gene is listed for this step.
(2) 2-Dehydro-3-deoxy-D-gluconate <=> 2-Dehydro-3-deoxy-6-phospho-D-gluconate. ATP + 2-Dehydro-3-deoxy-D-gluconate <=> ADP + 2-Dehydro-3-deoxy-6-phospho-D-gluconate (R01541, EC 2.7.1.45). Catalysed by 2-dehydro-3-deoxygluconokinase: kdgK (LACPI_0684).
(3) 2-Dehydro-3-deoxy-6-phospho-D-gluconate <=> D-Glyceraldehyde 3-phosphate + Pyruvate (R05605, EC 4.1.2.14). Catalysed by 2-dehydro-3-deoxyphosphogluconate aldolase / (4S)-4-hydroxy-2-oxoglutarate aldolase: kdgA (LACPI_0683).
(4) D-Glyceraldehyde 3-phosphate <=> 3-Phospho-D-glyceroyl phosphate. Reaction R01061 (gap), as in step 3 of reaction sequence 5.
(5) 3-Phospho-D-glyceroyl phosphate <=> 3-Phospho-D-glycerate. Reaction R01512 (pgk), as in step 2 of reaction sequence 5.

[Further reactions]
  Acetyl-CoA <=> Malonyl-CoA. ATP + Acetyl-CoA + HCO3- <=> ADP + Orthophosphate + Malonyl-CoA (R00742, EC 6.4.1.2). Catalysed by acetyl-CoA carboxylase, biotin carboxylase subunit: accC (LACPI_0837); acetyl-CoA carboxylase carboxyl transferase subunit alpha: accA (LACPI_0839); acetyl-CoA carboxylase carboxyl transferase subunit beta: accD (LACPI_0838); acetyl-CoA carboxylase biotin carboxyl carrier protein: accB (LACPI_0835).
  Acetoacetyl-CoA <=> Acetyl-CoA. 2 Acetyl-CoA <=> CoA + Acetoacetyl-CoA (R00238, EC 2.3.1.9). Catalysed by acetyl-CoA C-acetyltransferase: LACPI_0520.
  2-Hydroxymuconate <=> gamma-Oxalocrotonate (R03966, EC 5.3.2.6). Catalysed by 4-oxalocrotonate tautomerase: LACPI_0569.
  Acetaldehyde <=> Acetyl-CoA. Acetaldehyde + CoA + NAD+ <=> Acetyl-CoA + NADH + H+ (R00228, EC 1.2.1.10). Catalysed by acetaldehyde dehydrogenase / alcohol dehydrogenase: adhE (LACPI_2207).
  2-Hydroxy-5-methyl-cis,cis-muconate <=> 2-Oxo-5-methyl-cis-muconate (R05389, EC 5.3.2.6). Catalysed by 4-oxalocrotonate tautomerase: LACPI_0569.
  Acetyl-CoA <=> Pyruvate. 2 Reduced ferredoxin + Acetyl-CoA + CO2 + 2 H+ <=> 2 Oxidized ferredoxin + Pyruvate + CoA (R01196, EC 1.2.7.1). Catalysed by pyruvate-ferredoxin/flavodoxin oxidoreductase: nifJ (LACPI_0660).
  Acetyl-CoA <=> Pyruvate. Pyruvate + CoA + Oxidized flavodoxin <=> Acetyl-CoA + CO2 + Reduced flavodoxin (R10866, EC 1.2.8.1). Catalysed by pyruvate-ferredoxin/flavodoxin oxidoreductase: nifJ.
  Pyruvate <=> Oxaloacetate. ATP + Pyruvate + HCO3- <=> ADP + Orthophosphate + Oxaloacetate (R00344, EC 6.4.1.1). Catalysed by pyruvate carboxylase: LACPI_1730.
  2-Oxoglutarate <=> Isocitrate. Isocitrate + NADP+ <=> 2-Oxoglutarate + CO2 + NADPH + H+ (R00267, EC 1.1.1.42). Catalysed by isocitrate dehydrogenase: LACPI_1329.
  Isocitrate <=> cis-Aconitate. Isocitrate <=> cis-Aconitate + H2O (R01900, EC 4.2.1.3). Catalysed by aconitate hydratase: citB (LACPI_1330).
  cis-Aconitate <=> Citrate. Citrate <=> cis-Aconitate + H2O (R01325, EC 4.2.1.3). Catalysed by aconitate hydratase: citB.
  (R)-3-Hydroxybutanoyl-CoA <=> Crotonoyl-CoA. (R)-3-Hydroxybutanoyl-CoA <=> Crotonoyl-CoA + H2O (R03027, EC 4.2.1.55). Catalysed by 3-hydroxybutyryl-CoA dehydratase: LACPI_1377.
  Oxaloacetate + Acetyl-CoA <=> Citrate. Citrate + CoA <=> Acetyl-CoA + H2O + Oxaloacetate (R00351, EC 2.3.3.1). Catalysed by citrate synthase: LACPI_1331.
  Isocitrate <=> Oxalosuccinate. Isocitrate + NADP+ <=> Oxalosuccinate + NADPH + H+ (R01899, EC 1.1.1.42). Catalysed by isocitrate dehydrogenase: LACPI_1329.
  Oxalosuccinate <=> 2-Oxoglutarate. Oxalosuccinate <=> 2-Oxoglutarate + CO2 (R00268, EC 1.1.1.42). Catalysed by isocitrate dehydrogenase: LACPI_1329.
  2-Oxoglutarate <=> L-Glutamate. L-Glutamate + NADP+ + H2O <=> 2-Oxoglutarate + Ammonia + NADPH + H+ (R00248, EC 1.4.1.13, 1.4.1.4). Catalysed by glutamate dehydrogenase (NADP+): gdh (LACPI_1533); glutamate synthase (NADPH) large chain: gltA (LACPI_1597); glutamate synthase (NADPH) small chain: gltB (LACPI_1596).
  Glycine <=> L-Serine. 5,10-Methylenetetrahydrofolate + Glycine + H2O <=> Tetrahydrofolate + L-Serine (R00945, EC 2.1.2.1). Catalysed by glycine hydroxymethyltransferase: glyA (LACPI_0747).
  2-Phospho-D-glycerate <=> Phosphoenolpyruvate. 2-Phospho-D-glycerate <=> Phosphoenolpyruvate + H2O (R00658, EC 4.2.1.11). Catalysed by enolase 1/2/3: eno (LACPI_1739).
  4-Methylbenzyl alcohol <=> p-Tolualdehyde. 4-Methylbenzyl alcohol + NAD+ <=> p-Tolualdehyde + NADH + H+ (R05282, EC 1.1.1.90). Catalysed by aryl-alcohol dehydrogenase: adhC (LACPI_0516).
  2-Methylbenzyl alcohol <=> 2-Methylbenzaldehyde. 2-Methylbenzyl alcohol + NAD+ <=> 2-Methylbenzaldehyde + NADH + H+ (R05348, EC 1.1.1.90). Catalysed by aryl-alcohol dehydrogenase: adhC.
  3-Methylbenzyl alcohol <=> 3-Methylbenzaldehyde. 3-Methylbenzyl alcohol + NAD+ <=> 3-Methylbenzaldehyde + NADH + H+ (R05347, EC 1.1.1.90). Catalysed by aryl-alcohol dehydrogenase: adhC.
  Formate + Tetrahydrofolate <=> 10-Formyltetrahydrofolate. Tetrahydrofolate + Formate + ATP <=> ADP + Orthophosphate + 10-Formyltetrahydrofolate (R00943, EC 6.3.4.3). Catalysed by formate--tetrahydrofolate ligase: fhs (LACPI_0812).
  10-Formyltetrahydrofolate <=> 5,10-Methenyltetrahydrofolate. 5,10-Methenyltetrahydrofolate + H2O <=> 10-Formyltetrahydrofolate + H+ (R01655, EC 3.5.4.9). Catalysed by methylenetetrahydrofolate dehydrogenase (NADP+) / methenyltetrahydrofolate cyclohydrolase: folD (LACPI_0921).
  5,10-Methenyltetrahydrofolate <=> 5,10-Methylenetetrahydrofolate. 5,10-Methylenetetrahydrofolate + NADP+ <=> 5,10-Methenyltetrahydrofolate + NADPH (R01220, EC 1.5.1.5). Catalysed by methylenetetrahydrofolate dehydrogenase (NADP+) / methenyltetrahydrofolate cyclohydrolase: folD.
  5,10-Methylenetetrahydrofolate <=> 5-Methyltetrahydrofolate. 5-Methyltetrahydrofolate + NAD+ <=> 5,10-Methylenetetrahydrofolate + NADH + H+ (R07168, EC 1.5.1.54). Catalysed by methylenetetrahydrofolate reductase (NADH): LACPI_0751.
  L-Aspartate <=> 4-Phospho-L-aspartate. ATP + L-Aspartate <=> ADP + 4-Phospho-L-aspartate (R00480, EC 2.7.2.4). Catalysed by aspartate kinase: LACPI_1650.
  4-Phospho-L-aspartate <=> L-Aspartate 4-semialdehyde. L-Aspartate 4-semialdehyde + Orthophosphate + NADP+ <=> 4-Phospho-L-aspartate + NADPH + H+ (R02291, EC 1.2.1.11). Catalysed by aspartate-semialdehyde dehydrogenase: LACPI_1013.
  D-Galacturonate <=> D-Tagaturonate (R01983, EC 5.3.1.12). Catalysed by glucuronate isomerase: uxaC (LACPI_0680).
  D-Fructose 6-phosphate <=> D-Fructose 1,6-bisphosphate. ATP + D-Fructose 6-phosphate <=> ADP + D-Fructose 1,6-bisphosphate (R00756, EC 2.7.1.11). Catalysed by 6-phosphofructokinase 1: pfkA (LACPI_1267).
  Benzyl alcohol <=> Benzaldehyde. Benzyl alcohol + NAD+ <=> Benzaldehyde + NADH + H+ (R01763, EC 1.1.1.90). Catalysed by aryl-alcohol dehydrogenase: adhC.
  (Z)-But-2-ene-1,2,3-tricarboxylate <=> (2S,3R)-3-Hydroxybutane-1,2,3-tricarboxylate. (2S,3R)-3-Hydroxybutane-1,2,3-tricarboxylate <=> (Z)-But-2-ene-1,2,3-tricarboxylate + H2O (R04425, EC 4.2.1.99). Catalysed by aconitate hydratase A / 2-methylisocitrate dehydratase: citB.
  Pyruvate <=> Phosphoenolpyruvate. ATP + Pyruvate <=> ADP + Phosphoenolpyruvate (R00200, EC 2.7.1.40). Catalysed by pyruvate kinase: pyk (LACPI_1266).
  Pyruvate <=> Acetyl-CoA. Pyruvate + CoA + NAD+ <=> Acetyl-CoA + CO2 + NADH + H+ (R00209, EC 1.2.1.104). Catalysed by pyruvate dehydrogenase E1 component subunit alpha: pdhA (LACPI_0822); pyruvate dehydrogenase E1 component subunit beta: pdhB (LACPI_0823); dihydrolipoyl dehydrogenase: pdhD (LACPI_0825); pyruvate dehydrogenase E2 component (dihydrolipoyllysine-residue acetyltransferase): pdhC (LACPI_0824).
  Pyruvate <=> Acetyl-CoA. Acetyl-CoA + Formate <=> CoA + Pyruvate (R00212, EC 2.3.1.54). Catalysed by formate C-acetyltransferase: pfl (LACPI_1736).
  L-Glutamate <=> L-Glutamine. 2 L-Glutamate + NADP+ <=> L-Glutamine + 2-Oxoglutarate + NADPH + H+ (R00114, EC 1.4.1.13). Catalysed by glutamate synthase (NADPH) large chain: gltA; glutamate synthase (NADPH) small chain: gltB.
  2-Oxoglutarate <=> Succinyl-CoA. 2-Oxoglutarate + CoA + NAD+ <=> Succinyl-CoA + CO2 + NADH + H+ (R08549, EC 1.2.1.105). Catalysed by dihydrolipoyl dehydrogenase: pdhD.
  3-Phospho-D-glycerate <=> 3-Phosphonooxypyruvate. 3-Phospho-D-glycerate + NAD+ <=> 3-Phosphonooxypyruvate + NADH + H+ (R01513, EC 1.1.1.95). Catalysed by D-3-phosphoglycerate dehydrogenase / 2-oxoglutarate reductase: LACPI_1612.
  D-Glyceraldehyde 3-phosphate <=> 3-Phospho-D-glycerate. D-Glyceraldehyde 3-phosphate + NADP+ + H2O <=> 3-Phospho-D-glycerate + NADPH + H+ (R01058, EC 1.2.1.9). Catalysed by glyceraldehyde-3-phosphate dehydrogenase (NADP+): gapN (LACPI_0472).
  D-Ribose 5-phosphate <=> 5-Phospho-alpha-D-ribose 1-diphosphate. ATP + D-Ribose 5-phosphate <=> AMP + 5-Phospho-alpha-D-ribose 1-diphosphate (R01049, EC 2.7.6.1). Catalysed by ribose-phosphate pyrophosphokinase: prs2 (LACPI_0593), prs1 (LACPI_1601).
  L-Serine <=> O-Acetyl-L-serine. L-Serine + Acetyl-CoA <=> O-Acetyl-L-serine + CoA (R00586, EC 2.3.1.30). Catalysed by serine O-acetyltransferase: LACPI_0596.
  Hydrogen sulfide + O-Acetyl-L-serine <=> Acetate + L-Cysteine. O-Acetyl-L-serine + Hydrogen sulfide <=> L-Cysteine + Acetate (R00897, EC 2.5.1.47). Catalysed by cysteine synthase: LACPI_0469.
  L-Serine <=> 5,10-Methylenetetrahydromethanopterin. L-Serine + 5,6,7,8-Tetrahydromethanopterin <=> 5,10-Methylenetetrahydromethanopterin + Glycine + H2O (R09099, EC 2.1.2.1). Catalysed by glycine hydroxymethyltransferase: glyA.
  2-Phospho-D-glycerate <=> 3-Phospho-D-glycerate (R01518, EC 5.4.2.11). Catalysed by 2,3-bisphosphoglycerate-dependent phosphoglycerate mutase: gpmA (LACPI_1874).
  alpha-D-Glucose 6-phosphate <=> beta-D-Fructose 6-phosphate (R02740, EC 5.3.1.9). Catalysed by glucose-6-phosphate isomerase: pgi.
  L-Aspartate 4-semialdehyde <=> (2S,4S)-4-Hydroxy-2,3,4,5-tetrahydrodipicolinate. L-Aspartate 4-semialdehyde + Pyruvate <=> (2S,4S)-4-Hydroxy-2,3,4,5-tetrahydrodipicolinate + H2O (R10147, EC 4.3.3.7). Catalysed by 4-hydroxy-tetrahydrodipicolinate synthase: LACPI_1016.
  Ammonia <=> L-Glutamine. ATP + L-Glutamate + Ammonia <=> ADP + Orthophosphate + L-Glutamine (R00253, EC 6.3.1.2). Catalysed by glutamine synthetase: glnA (LACPI_0362), LACPI_0363.
  Acrylic acid <=> Acrylamide. Acrylic acid + Ammonia <=> Acrylamide + H2O (R05551, EC 3.5.1.4). Catalysed by amidase: LACPI_2263.
  3'-Phosphoadenylyl sulfate <=> Adenylyl sulfate. 3'-Phosphoadenylyl sulfate + H2O <=> Adenylyl sulfate + Orthophosphate (R00508, EC 3.1.3.7). Catalysed by bifunctional oligoribonuclease and PAP phosphatase NrnA: nrnA (LACPI_1379).
  O-Succinyl-L-homoserine + Hydrogen sulfide <=> L-Homocysteine + Succinate (R01288, EC 2.5.1.48). Catalysed by cystathionine gamma-synthase: metI2 (LACPI_0578).
  Carbamoyl phosphate <=> Ammonia + CO2. ATP + Ammonia + HCO3- <=> ADP + Carbamoyl phosphate + H2O (R00150, EC 2.7.2.2). Catalysed by carbamate kinase: aguC (LACPI_2110).
  D-Glucose 1-phosphate <=> UDP-glucose. UTP + D-Glucose 1-phosphate <=> Diphosphate + UDP-glucose (R00289, EC 2.7.7.9). Catalysed by UTP--glucose-1-phosphate uridylyltransferase: LACPI_1272.
  UDP-glucose <=> UDP-glucuronate. UDP-glucose + H2O + 2 NAD+ <=> UDP-glucuronate + 2 NADH + 2 H+ (R00286, EC 1.1.1.22). Catalysed by UDPglucose 6-dehydrogenase: LACPI_0121.
  O-Phospho-L-serine <=> L-Serine. O-Phospho-L-serine + H2O <=> L-Serine + Orthophosphate (R00582, EC 3.1.3.3). Catalysed by phosphoserine phosphatase: serB (LACPI_0029).
  Ethanol <=> Acetaldehyde. Ethanol + NAD+ <=> Acetaldehyde + NADH + H+ (R00754, EC 1.1.1.1). Catalysed by alcohol dehydrogenase: LACPI_0956; acetaldehyde dehydrogenase / alcohol dehydrogenase: adhE.
  D-Fructose 1-phosphate <=> Glycerone phosphate. D-Fructose 1-phosphate <=> Glycerone phosphate + D-Glyceraldehyde (R02568, EC 4.1.2.13). Catalysed by fructose-bisphosphate aldolase, class II: gatY, fba.
  alpha-D-Glucose <=> beta-D-Glucose (R01602, EC 5.1.3.3). Catalysed by aldose 1-epimerase: galM (LACPI_0221), xylM (LACPI_0670).
  beta-D-Glucose <=> beta-D-Glucose 6-phosphate. ATP + beta-D-Glucose <=> ADP + beta-D-Glucose 6-phosphate (R01600, EC 2.7.1.2). Catalysed by glucokinase: glcK (LACPI_1414).
  alpha-D-Glucose <=> alpha-D-Glucose 6-phosphate. ATP + alpha-D-Glucose <=> ADP + alpha-D-Glucose 6-phosphate (R01786, EC 2.7.1.2). Catalysed by glucokinase: glcK.
  D-Glucose 1-phosphate <=> alpha-D-Glucose 6-phosphate (R00959, EC 5.4.2.2). Catalysed by phosphoglucomutase: pgcA (LACPI_0565).
  Butanal <=> Butanoyl-CoA. Butanal + CoA + NAD+ <=> Butanoyl-CoA + NADH + H+ (R01172, EC 1.2.1.10). Catalysed by acetaldehyde dehydrogenase / alcohol dehydrogenase: adhE.
  Benzoyl phosphate <=> Benzoate. Benzoyl phosphate + H2O <=> Benzoate + Orthophosphate (R01421, EC 3.6.1.7). Catalysed by acylphosphatase: LACPI_0752.
  D-Glucuronate <=> D-Fructuronate (R01482, EC 5.3.1.12). Catalysed by glucuronate isomerase: uxaC.
  L-Homoserine <=> O-Phospho-L-homoserine. ATP + L-Homoserine <=> ADP + O-Phospho-L-homoserine (R01771, EC 2.7.1.39). Catalysed by homoserine kinase: thrB (LACPI_1259).
  O-Phospho-L-homoserine <=> L-Threonine. O-Phospho-L-homoserine + H2O <=> L-Threonine + Orthophosphate (R01466, EC 4.2.3.1). Catalysed by threonine synthase: LACPI_0245.
  L-Homoserine <=> L-Aspartate 4-semialdehyde. L-Homoserine + NAD+ <=> L-Aspartate 4-semialdehyde + NADH + H+ (R01773, EC 1.1.1.3). Catalysed by homoserine dehydrogenase: LACPI_1260.
  L-Homoserine <=> L-Aspartate 4-semialdehyde. L-Homoserine + NADP+ <=> L-Aspartate 4-semialdehyde + NADPH + H+ (R01775, EC 1.1.1.3). Catalysed by homoserine dehydrogenase: LACPI_1260.
  L-Homoserine <=> O-Succinyl-L-homoserine. Succinyl-CoA + L-Homoserine <=> CoA + O-Succinyl-L-homoserine (R01777, EC 2.3.1.46). Catalysed by homoserine O-succinyltransferase/O-acetyltransferase: LACPI_1045.
  (S)-Lactate <=> Pyruvate. (S)-Lactate + NAD+ <=> Pyruvate + NADH + H+ (R00703, EC 1.1.1.27). Catalysed by L-lactate dehydrogenase: ldh (LACPI_1375), LACPI_1883.
  (S)-Lactate <=> (S)-Malate. (S)-Malate <=> (S)-Lactate + CO2 (R11074, EC 4.1.1.101). Catalysed by malolactic enzyme: mleS (LACPI_0666).
  D-Mannonate <=> D-Fructuronate. D-Mannonate + NAD+ <=> D-Fructuronate + NADH + H+ (R02454, EC 1.1.1.57). Catalysed by fructuronate reductase: uxuB (LACPI_0681).
  meso-2,6-Diaminoheptanedioate <=> L-Lysine. meso-2,6-Diaminoheptanedioate <=> L-Lysine + CO2 (R00451, EC 4.1.1.20). Catalysed by diaminopimelate decarboxylase: LACPI_1182.
  D-Fructose <=> D-Fructose 1-phosphate. Protein N(pi)-phospho-L-histidine + D-Fructose <=> Protein histidine + D-Fructose 1-phosphate (R03232, EC 2.7.1.202). Catalysed by fructose PTS system EIIA component: LACPI_0871, fruA (LACPI_0923); fructose PTS system EIIB component: LACPI_0872, fruB (LACPI_0924); fructose PTS system EIIBC or EIIC component: LACPI_0873, fruC (LACPI_0925), LACPI_2019.
  2-Carboxy-2,5-dihydro-5-oxofuran-2-acetate <=> 2-Oxo-2,3-dihydrofuran-5-acetate. 2-Carboxy-2,5-dihydro-5-oxofuran-2-acetate <=> 2-Oxo-2,3-dihydrofuran-5-acetate + CO2 (R03470, EC 4.1.1.44). Catalysed by 4-carboxymuconolactone decarboxylase: LACPI_0056.
  D-Allose 6-phosphate <=> D-Allulose 6-phosphate (R09030, EC 5.3.1.6). Catalysed by ribose 5-phosphate isomerase B: ywlF.
  O-Phospho-L-serine <=> 3-Phosphonooxypyruvate. O-Phospho-L-serine + 2-Oxoglutarate <=> 3-Phosphonooxypyruvate + L-Glutamate (R04173, EC 2.6.1.52). Catalysed by phosphoserine aminotransferase: serC (LACPI_1613).
  2,3,4,5-Tetrahydrodipicolinate <=> (2S,4S)-4-Hydroxy-2,3,4,5-tetrahydrodipicolinate. 2,3,4,5-Tetrahydrodipicolinate + NAD+ + H2O <=> (2S,4S)-4-Hydroxy-2,3,4,5-tetrahydrodipicolinate + NADH + H+ (R04198, EC 1.17.1.8). Catalysed by 4-hydroxy-tetrahydrodipicolinate reductase: dapB (LACPI_1087).
  2,3,4,5-Tetrahydrodipicolinate <=> (2S,4S)-4-Hydroxy-2,3,4,5-tetrahydrodipicolinate. 2,3,4,5-Tetrahydrodipicolinate + NADP+ + H2O <=> (2S,4S)-4-Hydroxy-2,3,4,5-tetrahydrodipicolinate + NADPH + H+ (R04199, EC 1.17.1.8). Catalysed by 4-hydroxy-tetrahydrodipicolinate reductase: dapB.
  2,3,4,5-Tetrahydrodipicolinate <=> N-Succinyl-2-L-amino-6-oxoheptanedioate. Succinyl-CoA + 2,3,4,5-Tetrahydrodipicolinate + H2O <=> CoA + N-Succinyl-2-L-amino-6-oxoheptanedioate (R04365, EC 2.3.1.117). Catalysed by 2,3,4,5-tetrahydropyridine-2,6-dicarboxylate N-succinyltransferase: dapH (LACPI_0181).
  N-Succinyl-LL-2,6-diaminoheptanedioate <=> N-Succinyl-2-L-amino-6-oxoheptanedioate. N-Succinyl-LL-2,6-diaminoheptanedioate + 2-Oxoglutarate <=> N-Succinyl-2-L-amino-6-oxoheptanedioate + L-Glutamate (R04475, EC 2.6.1.17). Catalysed by acetylornithine/N-succinyldiaminopimelate aminotransferase: argD (LACPI_1363).
  trans-3-Chloro-2-propene-1-ol <=> trans-3-Chloroallyl aldehyde. trans-3-Chloro-2-propene-1-ol + NAD+ <=> trans-3-Chloroallyl aldehyde + NADH + H+ (R05233, EC 1.1.1.1). Catalysed by alcohol dehydrogenase: LACPI_0956; acetaldehyde dehydrogenase / alcohol dehydrogenase: adhE.
  cis-3-Chloro-2-propene-1-ol <=> cis-3-Chloroallyl aldehyde. cis-3-Chloro-2-propene-1-ol + NAD+ <=> cis-3-Chloroallyl aldehyde + NADH + H+ (R05234, EC 1.1.1.1). Catalysed by alcohol dehydrogenase: LACPI_0956; acetaldehyde dehydrogenase / alcohol dehydrogenase: adhE.
  D-Mannonate <=> 2-Dehydro-3-deoxy-D-gluconate. D-Mannonate <=> 2-Dehydro-3-deoxy-D-gluconate + H2O (R05606, EC 4.2.1.8). Catalysed by mannonate dehydratase: uxuA (LACPI_0682).
  1-Hydroxymethylnaphthalene <=> 1-Naphthaldehyde. 1-Hydroxymethylnaphthalene + NAD+ <=> 1-Naphthaldehyde + NADH + H+ (R06917, EC 1.1.1.1). Catalysed by alcohol dehydrogenase: LACPI_0956; acetaldehyde dehydrogenase / alcohol dehydrogenase: adhE.
  (2-Naphthyl)methanol <=> 2-Naphthaldehyde. (2-Naphthyl)methanol + NAD+ <=> 2-Naphthaldehyde + NADH + H+ (R06927, EC 1.1.1.1). Catalysed by alcohol dehydrogenase: LACPI_0956; acetaldehyde dehydrogenase / alcohol dehydrogenase: adhE.
  2-Phenylacetamide <=> Phenylacetic acid. 2-Phenylacetamide + H2O <=> Phenylacetic acid + Ammonia (R02540, EC 3.5.1.4). Catalysed by amidase: LACPI_2263.
  Benzamide <=> Benzoate. Benzamide + H2O <=> Benzoate + Ammonia (R05590, EC 3.5.1.4). Catalysed by amidase: LACPI_2263.
  Methanesulfonic acid <=> Sulfite. Methanesulfonic acid + Reduced FMN + Oxygen <=> FMN + Sulfite + H2O + Formaldehyde (R10206, EC 1.14.14.34, 1.14.14.5). Catalysed by FMN reductase: LACPI_0300.

This pathway is Microbial metabolism in diverse environments - Pseudolactococcus piscium.
KEGG pathway lpk01120
Class: Pathway map

[Modules complete in this genome]
  Pentose phosphate pathway, oxidative phase, glucose-6P => ribulose-5P (M00006)
  Ascorbate degradation, ascorbate => D-xylulose-5P (M00550)
  Phosphate acetyltransferase-acetate kinase pathway, acetyl-CoA => acetate (M00579)
